bin_64_operams (gzampieri/coco_paper): genome-scale metabolic model of an organism or community that the file does not name
File bin_64_operams.xml in the GitHub repository gzampieri/coco_paper.
Description: This model was built with CarveMe version 1.4.1

The model has 1540 reactions, 1099 metabolites and 611 genes. Metabolites by compartment: cytosol 748, periplasm 183, extracellular space 168.
The model file names no subsystems; reactions are grouped by the subsystem or pathway that their identifiers have in BiGG, VMH, KEGG or MetaCyc, so a group may be only a fragment of its pathway.

Subsystems (reactions, genes):
- Exchange and demand reactions: 166, 0
- Transport, Inner Membrane: 135, 65
- Glycerophospholipid metabolism: 118, 14
- Transport: 111, 93
- Cofactor and Prosthetic Group Biosynthesis: 100, 57
- Cell Envelope Biosynthesis: 86, 25
- Nucleotide Salvage Pathway: 82, 48
- Alternate Carbon Metabolism: 79, 57
- Transport, Outer Membrane Porin: 70, 1
- Lipopolysaccharide Biosynthesis / Recycling: 47, 21
- Membrane Lipid Metabolism: 37, 7
- Transport, extracellular: 33, 21
- Murein Recycling: 26, 11
- Purine and Pyrimidine Biosynthesis: 25, 22
- Arginine and proline metabolism: 22, 17
- Glycolysis / Gluconeogenesis: 22, 32
- Inorganic Ion Transport and Metabolism: 22, 20
- Tyrosine, Tryptophan, and Phenylalanine Metabolism: 21, 19
- Transport, Outer Membrane: 14, 3
- Amino acids and related molecules: 13, 8
- Cysteine Metabolism: 13, 15
- Histidine metabolism: 13, 13
- Fatty acid synthesis: 13, 7
- Folate Metabolism: 12, 14
- Threonine and Lysine Metabolism: 12, 17
- Reactions with no subsystem: 11, 11
- Valine, leucine, and isoleucine metabolism: 10, 7
- Murein Biosynthesis: 10, 6
- Methionine Metabolism: 10, 6
- Energy Metabolism: 9, 13
- Pyruvate metabolism: 8, 11
- Glycine and Serine Metabolism: 7, 11
- Oxidative Phosphorylation: 7, 10
- Pentose phosphate pathway: 7, 7
- Aromatic Compound degradation: 6, 4
- Citric Acid Cycle: 6, 9
- Vitamins and Cofactor Biosynthesis: 6, 4
- Amino Acid Metabolism: 6, 3
- Nitrogen metabolism: 6, 4
- Tyrosine metabolism: 5, 2
- Alanine and Aspartate Metabolism: 5, 6
- Pyrimidine metabolism: 5, 5
- Central Metabolism: 5, 8
- 4 hydroxyphenylacetate catabolism: 4, 2
- ATP-driven transport: 4, 12
- Glycine, serine and threonine metabolism: 4, 6
- Butanoate metabolism: 4, 5
- Xylan Metabolism: 4, 1
- Glutamate metabolism: 4, 4
- Anaplerotic Reactions: 4, 4
- Nucleotide Metabolism: 3, 3
- Starch and sucrose metabolism: 3, 2
- Pyrimidine catabolism: 3, 2
- Fatty Acid Metabolism: 3, 0
- Methylglyoxal Metabolism: 3, 2
- Glycine, serine, alanine, and threonine metabolism: 3, 3
- Valine, leucine and isoleucine degradation: 3, 2
- Nucleotides and nucleic acids: 3, 3
- Tryptophan metabolism: 2, 4
- Purine metabolism: 2, 0
- Starch metabolism: 2, 1
- Secondary transporters: 2, 0
- Riboflavin metabolism: 2, 1
- Glucan Metabolism: 2, 1
- Fructose and mannose metabolism: 2, 2
- NAD Metabolism: 2, 3
- Biomass and maintenance functions: 2, 3
- TCA cycle: 2, 3
- Gluconeogenesis: 2, 1
- Sulfur metabolism: 2, 0
- Aminosugars metabolism: 1, 1
- Alternate Carbon, Butanediol Metabolism: 1, 4
- Nucleotides: 1, 1
- Purine metabolism (De novo): 1, 1
- IMP Biosynthesis: 1, 1
- 1 2 Propanediol Catabolism: 1, 0
- Redox Metabolism: 1, 1
- Phenylalanine, tyrosine and tryptophan biosynthesis: 1, 1
- Other function: 1, 1
- Alternate Carbon and Nitrogen source, Amines and Polyamines Metabolism: 1, 0
- Lysine biosynthesis: 1, 0
- Folate biosynthesis: 1, 1
- Methane metabolism: 1, 2
- Galactose metabolism: 1, 1
- One carbon pool by folate: 1, 2
- DGLU transport: 1, 0
- Glyoxylate Metabolism: 1, 1
- Calvin cycle/Pentose phosphate pathway: 1, 0
- Hydrogen production: 1, 2
- Citrate cycle (TCA cycle): 1, 1
- Lipids: 1, 5
- Fatty acid elongation: 1, 4
- Channel-type facilitator: 1, 4
- Anaplerotic Pathway: 1, 1
- Laminarine Metabolism: 1, 1
- Nicotinate and nicotinamide metabolism: 1, 1
- ORN transport: 1, 1
- Photorespiration/Glyoxylate Degredation: 1, 1
- Propanoate metabolism: 1, 1
- Vitamin B6 metabolism: 1, 1
- Raffinose Metabolism: 1, 1
- Pentose and glucuronate interconversions: 1, 0
- Alanine, aspartate and glutamate metabolism: 1, 1
- Glyoxylate and dicarboxylate metabolism: 1, 1
- Oxidoreduction of electron transfer metabolites: 1, 0
- SUCC transport: 1, 1
- FUM transport: 1, 0
- Sulfur Cysteine and methionine metabolism: 1, 0
- Cofactor and Prosthetic Group Metabolism: 1, 1
- Thiamine metabolism: 1, 1
- Aminosugar metabolism: 1, 1
- UREA CYCLE: 1, 0
- Aromatic Compounds Degradation, Toluene Pathway: 1, 0

Biomass reaction Biomass reaction: 0.000215957 10-Formyltetrahydrofolate + 0.497466 L-Alanine + 0.000215957 S-Adenosyl-L-methionine + 0.286451 L-Arginine + 0.233442 L-Asparagine + 0.233442 L-Aspartate + 52.4155 ATP + 0.00504062 Calcium + 0.00504062 Chloride + 0.000557809 Coenzyme A + 9.68419e-05 Co2+ + 0.129292 CTP + 0.000686609 Cu2+ + 0.0886878 L-Cysteine + 0.0253397 DATP + 0.0261638 DCTP + 0.0261638 DGTP + 0.0253397 DTTP + 0.000215957 Flavin adenine dinucleotide oxidized + 0.00650293 Fe2+ + 0.00756142 Fe3+ + 0.254849 L-Glutamine + 0.254849 L-Glutamate + 0.59329 Glycine + 0.208303 GTP + 47.0666 H2O + 0.0917461 L-Histidine + 0.281354 L-Isoleucine + 0.189029 Potassium + 0.436303 L-Leucine + 0.332324 L-Lysine + 0.148832 L-Methionine + 0.00840103 Magnesium + 0.000215957 5,10-Methylenetetrahydrofolate + 0.000669178 Mn2+ + 9.68419e-05 Menaquinol 8 + 0.00177318 Nicotinamide adenine dinucleotide + 0.000432883 Nicotinamide adenine dinucleotide phosphate + 0.179414 L-Phenylalanine + 0.214074 L-Proline + 0.000215957 Pyridoxal 5'-phosphate + 0.000215957 Riboflavin + 0.208977 L-Serine + 0.004201 Sulfate + 0.000215957 5,6,7,8-Tetrahydrofolate + 0.000215957 Thiamine diphosphate + 0.245675 L-Threonine + 0.0550478 L-Tryptophan + 0.133541 L-Tyrosine + 0.0968419 Undecaprenyl-diphospho-N-acetylmuramoyl-(N-acetylglucosamine)-L-ala-D-glu-meso-2,6-diaminopimeloyl-D-ala-D-ala + 0.139553 UTP + 0.409798 L-Valine + 0.000330231 Zinc => 52.2462 ADP + 52.2462 H+ + 52.242 Phosphate + 0.749462 Diphosphate